ROS detoxification in Salmonella enterica subsp enterica serovar Enteritidis str 648902 6 8
Subsystem of AGORA2 Salmonella enterica subsp enterica serovar Enteritidis str 648902 6 8, a genome-scale metabolic model of Salmonella enterica subsp enterica serovar Enteritidis str 648902 6 8, version 2.01. It holds 3 reactions and 8 genes.

reaction | equation | compartment | EC | gene rule | PMID
SPODM: Superoxide Dismutase | 2 H+ + 2 superoxide → Hydrogen peroxide + O2 | cytosol | 1.15.1.1 | SEEE0268_RS33885 or (SEEE0268_RS28140 or WP_000007299.1) or (SEEE0268_RS28105 or SEEE0268_RS29195) | -
THIORDXi: hydrogen peroxide reductase (thioredoxin) | Hydrogen peroxide + Reduced thioredoxin → 2 H2O + Oxidized thioredoxin | cytosol | 1.11.1.7 | SEEE0268_RS25795 | -
r0010: Hydrogen-Peroxide:Hydrogen-Peroxide Oxidoreductase Ec:1.11.1.6 | 2 Hydrogen peroxide → 2 H2O + O2 | cytosol | 1.11.1.6 | (SEEE0268_RS33615 or WP_000488349.1) or (WP_000488349.1 or SEEE0268_RS33615) | -